E_rectale_ATCC33656 (cumbof/muODE): NAD biosynthesis from 2-amino-3-carboxymuconate semialdehyde
Organism: an organism or community that the file does not name
5 reactions and 3 genes.

- ATP + Nicotinamide ribonucleotide <=> PPi + NAD in the cytosol. ATP:nicotinamide-nucleotide adenylyltransferase (EC 2.7.7.18), no gene assigned.
- H+ + PRPP + Quinolinate => PPi + CO2 + Nicotinate ribonucleotide in the cytosol. Nicotinate-nucleotide:pyrophosphate phosphoribosyltransferase (carboxylating) (EC 2.4.2.19), encoded by NC_012781_1_892.
- ATP + Nicotinate ribonucleotide <=> PPi + Deamido-NAD in the cytosol. ATP:nicotinamide-nucleotide adenylyltransferase (EC 2.7.7.18), no gene assigned.
- NH3 + ATP + Deamido-NAD => PPi + 2 H+ + NAD + AMP in the cytosol. deamido-NAD+:ammonia ligase (AMP-forming) (EC 6.3.5.1), encoded by NC_012781_1_1176 or NC_012781_1_2126.
- H2O + ATP + L-Glutamine + Deamido-NAD => PPi + 2 H+ + NAD + AMP + L-Glutamate in the cytosol. Deamido-NAD+:L-glutamine amido-ligase (AMP-forming) (EC 6.3.5.1), encoded by NC_012781_1_1176 or NC_012781_1_2126.

Genes: NC_012781_1_1176, NC_012781_1_2126, NC_012781_1_892